Model Exported from COBRA Toolbox (hongzhonglu/yeast_GEM_multi_omics_analysis): Vitamin b6 metabolism
Organism: Saccharomyces cerevisiae S288C
7 reactions and 4 genes.

1. 4-hydroxy-L-threonine synthase
   4-(phosphonooxy)-L-threonine + H2O -> 4-hydroxy-L-threonine + phosphate  (cytoplasm)
   Genes: THR4

2. pyridoxamine 5'-phosphate oxidase
   H2O + oxygen + pyridoxamine 5'-phosphate -> ammonium + hydrogen peroxide + pyridoxal 5'-phosphate  (cytoplasm)
   Genes: PDX3

3. D-ribulose 5-phosphate,D-glyceraldehyde 3-phosphate pyridoxal 5-phosphate-lyase
   D-ribulose 5-phosphate + glyceraldehyde 3-phosphate + L-glutamine <-> H+ + 3 H2O + L-glutamate + phosphate + pyridoxal 5'-phosphate  (cytoplasm)
   Genes: SNZ3 or SNZ2
   Note: added after new annotation (PR #142)

4. pyridoxine 5'-phosphate oxidase
   oxygen + pyridoxine 5'-phosphate -> hydrogen peroxide + pyridoxal 5'-phosphate  (cytoplasm)
   Genes: PDX3
   Note: rxnDirection curated (PR #227)

5. pyridoxine oxidase
   oxygen + pyridoxine -> hydrogen peroxide + pyridoxal  (cytoplasm)
   Genes: PDX3

6. pyridoxal oxidase
   ammonium + 2 H2O + 0.5 oxygen + pyridoxal -> 2 hydrogen peroxide + pyridoxamine  (cytoplasm)
   Genes: PDX3

7. pyridoxamine phosphatase
   H2O + pyridoxamine 5'-phosphate -> phosphate + pyridoxamine  (cytoplasm)